One subsystem of GCA_002925905.1 (dienerlab/2026_strain_course), a genome-scale metabolic model of an organism or community that the file does not name: 42 reactions and 5 genes.

reaction | equation | compartment | EC | gene rule | PMID
ATP:D-glucose 6-phosphotransferase | D-Glucose + ATP → H+ + ADP + D-glucose-6-phosphate | cytosol | 2.7.1.1, 2.7.1.2 | PRDB01000009_1_21 | -
alpha-D-Glucose 1-phosphate 1,6-phosphomutase | Glucose-1-phosphate ⇌ D-glucose-6-phosphate | cytosol | 5.4.2.2 | PRDB01000008_1_60 | -
ITP:D-glucose 6-phosphotransferase | D-Glucose + ITP → H+ + D-glucose-6-phosphate + IDP | cytosol | 2.7.1.1, 2.7.1.2 | PRDB01000009_1_21 | -
ATP:D-fructose 6-phosphotransferase | ATP + D-Fructose → H+ + ADP + D-fructose-6-phosphate | cytosol | 2.7.1.1, 2.7.1.2 | PRDB01000006_1_285 or PRDB01000008_1_246 or PRDB01000009_1_21 | -
ITP:D-fructose 6-phosphotransferase | D-Fructose + ITP → H+ + IDP + D-fructose-6-phosphate | cytosol | 2.7.1.1, 2.7.1.2 | PRDB01000009_1_21 | -
D-Ribose 1,5-phosphomutase | Ribose 1-phosphate ⇌ ribose-5-phosphate | cytosol | 5.4.2.2 | PRDB01000001_1_932 or PRDB01000008_1_60 | -
dATP:D-glucose 6-phosphotransferase | D-Glucose + dATP → H+ + D-glucose-6-phosphate + dADP | cytosol | 2.7.1.1, 2.7.1.2 | PRDB01000009_1_21 | -
dATP:D-fructose 6-phosphotransferase | D-Fructose + dATP → H+ + D-fructose-6-phosphate + dADP | cytosol | 2.7.1.1, 2.7.1.2 | PRDB01000009_1_21 | -
ATP:D-mannose 6-phosphotransferase | ATP + D-Mannose → H+ + ADP + D-mannose-6-phosphate | cytosol | 2.7.1.1, 2.7.1.2 | PRDB01000009_1_21 | -
ITP:D-mannose 6-phosphotransferase | ITP + D-Mannose → H+ + IDP + D-mannose-6-phosphate | cytosol | 2.7.1.1, 2.7.1.2 | PRDB01000009_1_21 | -
dATP:D-mannose 6-phosphotransferase | dATP + D-Mannose → H+ + D-mannose-6-phosphate + dADP | cytosol | 2.7.1.1, 2.7.1.2 | PRDB01000009_1_21 | -
ATP:beta-D-glucose 6-phosphotransferase | beta-D-Glucose + ATP → H+ + ADP + beta-D-Glucose 6-phosphate | cytosol | 2.7.1.1, 2.7.1.2 | PRDB01000009_1_21 | -
alpha-D-glucose 1,6-phosphomutase | Glucose-1-phosphate ⇌ beta-D-Glucose 6-phosphate | cytosol | 5.4.2.2 | PRDB01000008_1_60 | -
ATP:D-glucosamine 6-phosphotransferase | ATP + GLUM → H+ + ADP + D-Glucosamine phosphate | cytosol | 2.7.1.1, 2.7.1.2 | PRDB01000009_1_21 | -
ITP:D-glucosamine 6-phosphotransferase | ITP + GLUM → H+ + IDP + D-Glucosamine phosphate | cytosol | 2.7.1.1, 2.7.1.2 | PRDB01000009_1_21 | -
dATP:D-glucosamine 6-phosphotransferase | dATP + GLUM → H+ + D-Glucosamine phosphate + dADP | cytosol | 2.7.1.1, 2.7.1.2 | PRDB01000009_1_21 | -
ATP:D-hexose 6-phosphotransferase | ATP + D-Hexose → ADP + D-Hexose 6-phosphate | cytosol | 2.7.1.1, 2.7.1.2 | PRDB01000009_1_21 | -
ITP:D-hexose 6-phosphotransferase | ITP + D-Hexose → IDP + D-Hexose 6-phosphate | cytosol | 2.7.1.1, 2.7.1.2 | PRDB01000009_1_21 | -
dATP:D-hexose 6-phosphotransferase | dATP + D-Hexose → dADP + D-Hexose 6-phosphate | cytosol | 2.7.1.1, 2.7.1.2 | PRDB01000009_1_21 | -
ATP:D-hexose 6-phosphotransferase | ATP + Sorbitol → H+ + ADP + Sorbitol 6-phosphate | cytosol | 2.7.1.1, 2.7.1.2 | PRDB01000009_1_21 | -
ITP:D-hexose 6-phosphotransferase | ITP + Sorbitol → H+ + IDP + Sorbitol 6-phosphate | cytosol | 2.7.1.1, 2.7.1.2 | PRDB01000009_1_21 | -
dATP:D-hexose 6-phosphotransferase | Sorbitol + dATP → H+ + dADP + Sorbitol 6-phosphate | cytosol | 2.7.1.1, 2.7.1.2 | PRDB01000009_1_21 | -
alpha-D-Hexose 1-phosphate 1,6-phosphomutase | alpha-D-Hexose 1-phosphate ⇌ alpha-D-Hexose 6-phosphate | cytosol | 5.4.2.2 | PRDB01000008_1_60 | -
ITP:D-glucose 6-phosphotransferase | ITP + ALPHA-D-GLUCOSE → H+ + IDP + 6-O-phosphonato-alpha-D-glucopyranose | cytosol | 2.7.1.1, 2.7.1.2 | PRDB01000009_1_21 | -
ITP:D-glucose 6-phosphotransferase | beta-D-Glucose + ITP → H+ + IDP + beta-D-Glucose 6-phosphate | cytosol | 2.7.1.1, 2.7.1.2 | PRDB01000009_1_21 | -
ATP:D-fructose 6-phosphotransferase | ATP + D-Fructose → H+ + ADP + 6-O-phosphonato-beta-D-fructofuranose | cytosol | 2.7.1.1, 2.7.1.2 | PRDB01000006_1_285 or PRDB01000008_1_246 or PRDB01000009_1_21 | -
ITP:D-fructose 6-phosphotransferase | D-Fructose + ITP → H+ + IDP + 6-O-phosphonato-beta-D-fructofuranose | cytosol | 2.7.1.1, 2.7.1.2 | PRDB01000009_1_21 | -
D-Ribose 1,5-phosphomutase | Ribose 1-phosphate ⇌ alpha-D-Ribose 5-phosphate | cytosol | 5.4.2.2 | PRDB01000001_1_932 or PRDB01000008_1_60 | -
dATP:D-glucose 6-phosphotransferase | dATP + ALPHA-D-GLUCOSE → H+ + dADP + 6-O-phosphonato-alpha-D-glucopyranose | cytosol | 2.7.1.1, 2.7.1.2 | PRDB01000009_1_21 | -
dATP:D-glucose 6-phosphotransferase | beta-D-Glucose + dATP → H+ + dADP + beta-D-Glucose 6-phosphate | cytosol | 2.7.1.1, 2.7.1.2 | PRDB01000009_1_21 | -
dATP:D-fructose 6-phosphotransferase | D-Fructose + dATP → H+ + dADP + 6-O-phosphonato-beta-D-fructofuranose | cytosol | 2.7.1.1, 2.7.1.2 | PRDB01000009_1_21 | -
ATP:D-mannose 6-phosphotransferase | ATP + ALPHA-D-MANNOSE → H+ + ADP + D-mannose-6-phosphate | cytosol | 2.7.1.1, 2.7.1.2 | PRDB01000009_1_21 | -
ATP:D-mannose 6-phosphotransferase | ATP + beta-D-Mannose → H+ + ADP + D-mannose-6-phosphate | cytosol | 2.7.1.1, 2.7.1.2 | PRDB01000009_1_21 | -
ITP:D-mannose 6-phosphotransferase | ITP + ALPHA-D-MANNOSE → H+ + IDP + D-mannose-6-phosphate | cytosol | 2.7.1.1, 2.7.1.2 | PRDB01000009_1_21 | -
ITP:D-mannose 6-phosphotransferase | ITP + beta-D-Mannose → H+ + IDP + D-mannose-6-phosphate | cytosol | 2.7.1.1, 2.7.1.2 | PRDB01000009_1_21 | -
dATP:D-mannose 6-phosphotransferase | dATP + ALPHA-D-MANNOSE → H+ + D-mannose-6-phosphate + dADP | cytosol | 2.7.1.1, 2.7.1.2 | PRDB01000009_1_21 | -
dATP:D-mannose 6-phosphotransferase | dATP + beta-D-Mannose → H+ + D-mannose-6-phosphate + dADP | cytosol | 2.7.1.1, 2.7.1.2 | PRDB01000009_1_21 | -
ATP:alpha-D-glucose 6-phosphotransferase | ATP + ALPHA-D-GLUCOSE → H+ + ADP + 6-O-phosphonato-alpha-D-glucopyranose | cytosol | 2.7.1.1, 2.7.1.2 | PRDB01000009_1_21 | -
ATP:D-glucosamine 6-phosphotransferase | ATP + beta-D-Glucosamine → H+ + ADP + D-Glucosamine phosphate | cytosol | 2.7.1.1, 2.7.1.2 | PRDB01000009_1_21 | -
ITP:D-glucosamine 6-phosphotransferase | ITP + beta-D-Glucosamine → H+ + IDP + D-Glucosamine phosphate | cytosol | 2.7.1.1, 2.7.1.2 | PRDB01000009_1_21 | -
dATP:D-glucosamine 6-phosphotransferase | dATP + beta-D-Glucosamine → H+ + D-Glucosamine phosphate + dADP | cytosol | 2.7.1.1, 2.7.1.2 | PRDB01000009_1_21 | -
ATP:D-fructose 6-phosphotransferase | ATP + FRUCTOSE → H+ + ADP + 6-O-phosphonato-beta-D-fructofuranose | cytosol | 2.7.1.1, 2.7.1.2 | PRDB01000006_1_285 or PRDB01000008_1_246 or PRDB01000009_1_21 | -

Genes: PRDB01000009_1_21, PRDB01000006_1_285, PRDB01000008_1_246, PRDB01000008_1_60, PRDB01000001_1_932

Subsystem: GDP-glucose biosynthesis